One subsystem of 2702.92 (emmamglass/bacterialvaginosis_interactions), a genome-scale metabolic model of Gardnerella vaginalis: 14 reactions and 9 genes.
The model file names no subsystems; reactions are grouped by the subsystem or pathway that their identifiers have in BiGG, VMH, KEGG or MetaCyc, so a group may be only a fragment of its pathway.
Identifiers like lpil:LIP_0154 are KEGG genes, often of other species, which seem to stand in for this genome's matching genes.

1. 5-Formyltetrahydrofolate Cyclo-Ligase, EC 6.3.3.2
   5-Formyltetrahydrofolate + ATP → ADP + Phosphate + 5-10-Methenyltetrahydrofolate  (cytosol)
   Genes: lpil:LIP_0154

2. N2-Formyl-N1-(5-phospho-D-ribosyl)glycinamide formyltransferase, EC 2.1.2.2
   N-Formyl-GAR + 2 H+ + Tetrahydrofolate ⇌ 5-10-Methenyltetrahydrofolate + H2O + GAR  (cytosol)
   Genes: gvg:HMPREF0421_20872

3. Methenyltetrahydrofolate Cyclohydrolase, EC 3.5.4.9
   H+ + 10-Formyltetrahydrofolate ⇌ H2O + 5-10-Methenyltetrahydrofolate  (cytosol)
   Genes: gvg:HMPREF0421_20985

4. Methylenetetrahydrofolate Dehydrogenase (Nadp+), EC 1.5.1.5
   NADPH + 5-10-Methenyltetrahydrofolate ⇌ NADP + 5-10-Methylenetetrahydrofolate  (cytosol)
   Genes: gvg:HMPREF0421_20985

5. 5-Methyltetrahydrofolate:Nad+ Oxidoreductase, EC 1.5.1.20
   5-10-Methylenetetrahydrofolate + NADH + H+ ⇌ NAD + 5-Methyltetrahydrofolate  (cytosol)
   Genes: gvh:HMPREF9231_0818

6. 5,10-methylenetetrahydrofolate reductase (FADH)-(NADP), EC 1.5.1.20
   NADPH + H+ + 5-10-Methylenetetrahydrofolate ⇌ NADP + 5-Methyltetrahydrofolate  (cytosol)
   Genes: gvh:HMPREF9231_0818

7. 10-Formyltetrahydrofolate:L-methionyl-tRNA N-formyltransferase, EC 2.1.2.9
   10-Formyltetrahydrofolate + L-Methionyl-tRNA ⇌ Tetrahydrofolate + N-Formylmethionyl-tRNA + H+  (cytosol)
   Genes: tmr:Tmar_0918 or gvh:HMPREF9231_0777 or thep:DYI95_004580

8. 5,6,7,8-Tetrahydrofolate:Nadp+ Oxidoreductase, EC 1.5.1.3
   Folate + 2 NADPH + 2 H+ ⇌ 2 NADP + Tetrahydrofolate  (cytosol)
   Genes: gvg:HMPREF0421_20548

9. 5,6,7,8-tetrahydrofolate:NADP+ oxidoreductase, EC 1.5.1.3
   NADP + Tetrahydrofolate ⇌ NADPH + H+ + Dihydrofolate  (cytosol)
   Genes: gvg:HMPREF0421_20548

10. Dihydrofolate:NAD+ oxidoreductase, EC 1.5.1.3
   NAD + Dihydrofolate ⇌ NADH + H+ + Folate  (cytosol)
   Genes: gvg:HMPREF0421_20548

11. 5,6,7,8-Tetrahydrofolate:NAD+ oxidoreductase, EC 1.5.1.3
   2 NAD + Tetrahydrofolate ⇌ 2 NADH + 2 H+ + Folate  (cytosol)
   Genes: gvg:HMPREF0421_20548

12. Dihydrofolate:NADP+ oxidoreductase, EC 1.5.1.3
   NADP + Dihydrofolate ⇌ NADPH + H+ + Folate  (cytosol)
   Genes: gvg:HMPREF0421_20548

13. 5,6,7,8-Tetrahydrofolate:NAD+ oxidoreductase, EC 1.5.1.3
   NADH + H+ + Dihydrofolate ⇌ NAD + Tetrahydrofolate  (cytosol)
   Genes: gvg:HMPREF0421_20548

14. Formate--Tetrahydrofolate Ligase, EC 6.3.4.3
   ATP + Formate + Tetrahydrofolate ⇌ ADP + Phosphate + 10-Formyltetrahydrofolate  (cytosol)
   Genes: gvg:HMPREF0421_20275

Subsystem: One carbon pool by folate